# 2-Oxocarboxylic acid metabolism - Vibrio ruber
KEGG pathway vru01210
Organism: Vibrio ruber (Prokaryotes > Bacteria > other Gammaproteobacteria > Vibrio)
The steps and any description are KEGG's general ones. This genome's genes are matched to them by orthology.
Class: Pathway map

2-Oxocarboxylic acids, also called 2-oxo acids and alpha-keto acids, are the most elementary set of metabolites that includes pyruvate (2-oxopropanoate), 2-oxobutanoate, oxaloacetate (2-oxosuccinate) and 2-oxoglutarate. This diagram illustrates the architecture of chain extension and modification reaction modules for 2-oxocarboxylic acids. The chain extension module RM001 is a tricarboxylic pathway where acetyl-CoA derived carbon is used to extend the chain length by one. The chain modification modules RM002 (including RM032) and RM033, together with a reductive amination step (RC00006 or RC00036), generate basic and branched-chain amino acids, respectively. The modification module RM030 is used in the biosynthesis of glucosinolates, a class of plant secondary metabolites, for conversion to oxime followed by addition of thio-glucose moiety. Furthermore, the chain extension from 2-oxoadipate to 2-oxosuberate is followed by coenzyme B biosynthesis in methonogenic archaea.

Valine/isoleucine biosynthesis, pyruvate => valine / 2-oxobutanoate => isoleucine (module M00019, complete in this genome)
Step 1: Pyruvate => (S)-2-Acetolactate. (S)-2-Acetolactate + CO2 <=> 2 Pyruvate (R00226, EC 2.2.1.6). Catalysed by acetolactate synthase I/II/III large subunit: alsS (RND59_01095), RND59_03755, ilvG (RND59_06010), RND59_06645, RND59_09545; acetolactate synthase I/III small subunit: ilvN (RND59_03750); acetolactate synthase II small subunit: ilvM (RND59_06015).
Step 2: (S)-2-Acetolactate <=> 3-Hydroxy-3-methyl-2-oxobutanoic acid (R05071, EC 1.1.1.86). Catalysed by ketol-acid reductoisomerase: ilvC (RND59_05850).
Step 3: 3-Hydroxy-3-methyl-2-oxobutanoic acid => (R)-2,3-Dihydroxy-3-methylbutanoate. (R)-2,3-Dihydroxy-3-methylbutanoate + NADP+ <=> 3-Hydroxy-3-methyl-2-oxobutanoic acid + NADPH + H+ (R04440, EC 1.1.1.86). Catalysed by ketol-acid reductoisomerase: ilvC.
Alternative to steps 2-3: (S)-2-Acetolactate => (R)-2,3-Dihydroxy-3-methylbutanoate. (R)-2,3-Dihydroxy-3-methylbutanoate + NADP+ <=> (S)-2-Acetolactate + NADPH + H+ (R04439, EC 1.1.1.86). Catalysed by ketol-acid reductoisomerase: ilvC.
Step 4: (R)-2,3-Dihydroxy-3-methylbutanoate => 3-Methyl-2-oxobutanoic acid. (R)-2,3-Dihydroxy-3-methylbutanoate <=> 3-Methyl-2-oxobutanoic acid + H2O (R04441, EC 4.2.1.9). Catalysed by dihydroxy-acid dehydratase: ilvD (RND59_06025).
Step 5: 3-Methyl-2-oxobutanoic acid <=> L-Valine. L-Valine + 2-Oxoglutarate <=> 3-Methyl-2-oxobutanoic acid + L-Glutamate (R01214, EC 2.6.1.42). Catalysed by branched-chain amino acid aminotransferase: RND59_06020, RND59_17005.
Step 6: New starting compound: 2-Oxobutanoate => (S)-2-Aceto-2-hydroxybutanoate. Pyruvate + 2-Oxobutanoate <=> (S)-2-Aceto-2-hydroxybutanoate + CO2 (R08648, EC 2.2.1.6). Catalysed by acetolactate synthase I/II/III large subunit: alsS, RND59_03755, ilvG, RND59_06645, RND59_09545; acetolactate synthase I/III small subunit: ilvN; acetolactate synthase II small subunit: ilvM.
Step 7: (S)-2-Aceto-2-hydroxybutanoate <=> (R)-3-Hydroxy-3-methyl-2-oxopentanoate (R05069, EC 1.1.1.86). Catalysed by ketol-acid reductoisomerase: ilvC.
Step 8: (R)-3-Hydroxy-3-methyl-2-oxopentanoate => (R)-2,3-Dihydroxy-3-methylpentanoate. (R)-2,3-Dihydroxy-3-methylpentanoate + NADP+ <=> (R)-3-Hydroxy-3-methyl-2-oxopentanoate + NADPH + H+ (R05068, EC 1.1.1.86). Catalysed by ketol-acid reductoisomerase: ilvC.
Step 9: (R)-2,3-Dihydroxy-3-methylpentanoate => (S)-3-Methyl-2-oxopentanoic acid. (R)-2,3-Dihydroxy-3-methylpentanoate <=> (S)-3-Methyl-2-oxopentanoic acid + H2O (R05070, EC 4.2.1.9). Catalysed by dihydroxy-acid dehydratase: ilvD.
Step 10: (S)-3-Methyl-2-oxopentanoic acid <=> L-Isoleucine. L-Isoleucine + 2-Oxoglutarate <=> (S)-3-Methyl-2-oxopentanoic acid + L-Glutamate (R02199, EC 2.6.1.42). Catalysed by branched-chain amino acid aminotransferase: RND59_06020, RND59_17005.

Citrate cycle, first carbon oxidation, oxaloacetate => 2-oxoglutarate (module M00010, complete in this genome)
Step 1: Oxaloacetate + Acetyl-CoA => Citrate. Citrate + CoA <=> Acetyl-CoA + H2O + Oxaloacetate (R00351, EC 2.3.3.1, 2.3.3.5). Catalysed by citrate synthase: RND59_11035; 2-methylcitrate synthase: prpC (RND59_13215).
Step 2: Citrate => Isocitrate. Citrate <=> cis-Aconitate + H2O (R01325, EC 4.2.1.3). Catalysed by aconitate hydratase: acnA (RND59_15620); aconitate hydratase 2 / 2-methylisocitrate dehydratase: acnB (RND59_03215). Then: Isocitrate <=> cis-Aconitate + H2O (R01900, EC 4.2.1.3). Catalysed by aconitate hydratase: acnA; aconitate hydratase 2 / 2-methylisocitrate dehydratase: acnB. Alternatively: Citrate <=> Isocitrate (R01324, EC 4.2.1.3). Catalysed by aconitate hydratase: acnA; aconitate hydratase 2 / 2-methylisocitrate dehydratase: acnB.
Step 3: Isocitrate => 2-Oxoglutarate. Isocitrate + NADP+ <=> Oxalosuccinate + NADPH + H+ (R01899, EC 1.1.1.42). Catalysed by isocitrate dehydrogenase: RND59_12350. Then: Oxalosuccinate <=> 2-Oxoglutarate + CO2 (R00268, EC 1.1.1.42). Catalysed by isocitrate dehydrogenase: RND59_12350. Alternatively: Isocitrate + NADP+ <=> 2-Oxoglutarate + CO2 + NADPH + H+ (R00267, EC 1.1.1.42). Catalysed by isocitrate dehydrogenase: RND59_12350.

Ornithine biosynthesis, glutamate => ornithine (module M00028, complete in this genome)
Step 1: L-Glutamate => N-Acetyl-L-glutamate. Acetyl-CoA + L-Glutamate <=> CoA + N-Acetyl-L-glutamate (R00259, EC 2.3.1.1). Catalysed by amino-acid N-acetyltransferase: argA (RND59_09965).
Step 2: N-Acetyl-L-glutamate => N-Acetyl-L-glutamate 5-phosphate. ATP + N-Acetyl-L-glutamate <=> ADP + N-Acetyl-L-glutamate 5-phosphate (R02649, EC 2.7.2.8). Catalysed by acetylglutamate kinase: argB (RND59_04655).
Step 3: N-Acetyl-L-glutamate 5-phosphate => N-Acetyl-L-glutamate 5-semialdehyde. N-Acetyl-L-glutamate 5-semialdehyde + Orthophosphate + NADP+ <=> N-Acetyl-L-glutamate 5-phosphate + NADPH + H+ (R03443, EC 1.2.1.38). Catalysed by N-acetyl-gamma-glutamyl-phosphate reductase: argC (RND59_04660).
Step 4: N-Acetyl-L-glutamate 5-semialdehyde => N-Acetylornithine. N-Acetylornithine + 2-Oxoglutarate <=> N-Acetyl-L-glutamate 5-semialdehyde + L-Glutamate (R02283, EC 2.6.1.11). Catalysed by acetylornithine/N-succinyldiaminopimelate aminotransferase: RND59_04490.
Step 5: N-Acetylornithine => L-Ornithine. N-Acetylornithine + H2O <=> Acetate + L-Ornithine (R00669, EC 3.5.1.16). Catalysed by acetylornithine deacetylase: argE (RND59_04665).

Leucine biosynthesis, 2-oxoisovalerate => 2-oxoisocaproate (module M00432, complete in this genome)
Step 1: 3-Methyl-2-oxobutanoic acid + Acetyl-CoA => alpha-Isopropylmalate. alpha-Isopropylmalate + CoA <=> Acetyl-CoA + 3-Methyl-2-oxobutanoic acid + H2O (R01213, EC 2.3.3.13). Catalysed by 2-isopropylmalate synthase: leuA (RND59_03775), leuA (RND59_18185).
Step 2: alpha-Isopropylmalate => (2R,3S)-3-Isopropylmalate. alpha-Isopropylmalate <=> 2-Isopropylmaleate + H2O (R03968, EC 4.2.1.33). Catalysed by 3-isopropylmalate/(R)-2-methylmalate dehydratase large subunit: leuC (RND59_03785); 3-isopropylmalate/(R)-2-methylmalate dehydratase small subunit: leuD (RND59_03790). Then: (2R,3S)-3-Isopropylmalate <=> 2-Isopropylmaleate + H2O (R04001, EC 4.2.1.33). Catalysed by 3-isopropylmalate/(R)-2-methylmalate dehydratase large subunit: leuC; 3-isopropylmalate/(R)-2-methylmalate dehydratase small subunit: leuD.
Step 3: (2R,3S)-3-Isopropylmalate => 4-Methyl-2-oxopentanoate. (2R,3S)-3-Isopropylmalate + NAD+ <=> (2S)-2-Isopropyl-3-oxosuccinate + NADH + H+ (R04426, EC 1.1.1.85). Catalysed by 3-isopropylmalate dehydrogenase: leuB (RND59_03780). Then: 4-Methyl-2-oxopentanoate + CO2 <=> (2S)-2-Isopropyl-3-oxosuccinate (R01652). Non-enzymatic.

Ectoine biosynthesis, aspartate => ectoine (module M00033, complete in this genome)
Step 1: L-Aspartate => 4-Phospho-L-aspartate. ATP + L-Aspartate <=> ADP + 4-Phospho-L-aspartate (R00480, EC 2.7.2.4). Catalysed by aspartate kinase: lysC (RND59_08175), RND59_09330, RND59_17235.
Step 2: 4-Phospho-L-aspartate => L-Aspartate 4-semialdehyde. L-Aspartate 4-semialdehyde + Orthophosphate + NADP+ <=> 4-Phospho-L-aspartate + NADPH + H+ (R02291, EC 1.2.1.11). Catalysed by aspartate-semialdehyde dehydrogenase: RND59_10990, asd (RND59_11555).
Step 3: L-Aspartate 4-semialdehyde => L-2,4-Diaminobutanoate. L-Glutamate + L-Aspartate 4-semialdehyde <=> 2-Oxoglutarate + L-2,4-Diaminobutanoate (R06977, EC 2.6.1.76). Catalysed by diaminobutyrate-2-oxoglutarate transaminase: RND59_14155, ectB (RND59_17245).
Step 4: L-2,4-Diaminobutanoate => N(gamma)-Acetyldiaminobutyrate. L-2,4-Diaminobutanoate + Acetyl-CoA <=> N(gamma)-Acetyldiaminobutyrate + CoA (R06978, EC 2.3.1.178). Catalysed by L-2,4-diaminobutyric acid acetyltransferase: ectA (RND59_17250).
Step 5: N(gamma)-Acetyldiaminobutyrate => Ectoine. N(gamma)-Acetyldiaminobutyrate <=> H2O + Ectoine (R06979, EC 4.2.1.108). Catalysed by L-ectoine synthase: RND59_17240.

Isoleucine biosynthesis, pyruvate => 2-oxobutanoate (module M00535, partly present)
Step 1: Pyruvate => (R)-2-Methylmalate. Reaction R07399. No gene is listed for this step.
Step 2: (R)-2-Methylmalate => 2-Methylmaleate. (R)-2-Methylmalate <=> 2-Methylmaleate + H2O (R03896, EC 4.2.1.35). Catalysed by 3-isopropylmalate/(R)-2-methylmalate dehydratase large subunit: leuC; 3-isopropylmalate/(R)-2-methylmalate dehydratase small subunit: leuD.
Step 3: 2-Methylmaleate => D-erythro-3-Methylmalate. 2-Methylmaleate + H2O <=> D-erythro-3-Methylmalate (R03898, EC 4.2.1.35). Catalysed by 3-isopropylmalate/(R)-2-methylmalate dehydratase large subunit: leuC; 3-isopropylmalate/(R)-2-methylmalate dehydratase small subunit: leuD.
Step 4: D-erythro-3-Methylmalate => 2-Oxobutanoate. 2-Oxobutanoate + CO2 + NADH + H+ <=> D-erythro-3-Methylmalate + NAD+ (R00994, EC 1.1.1.85). Catalysed by 3-isopropylmalate dehydrogenase: leuB.

Further reactions
2-Oxoglutarate <=> L-Glutamate. L-Alanine + 2-Oxoglutarate <=> Pyruvate + L-Glutamate (R00258, EC 2.6.1.2). Catalysed by alanine-synthesizing transaminase: RND59_00430.
2-Oxoglutarate => Succinyl-CoA. 2-Oxoglutarate + CoA + NAD+ <=> Succinyl-CoA + CO2 + NADH + H+ (R08549, EC 1.2.1.105). Catalysed by 2-oxoglutarate dehydrogenase E1 component: sucA (RND59_11060); dihydrolipoyl dehydrogenase: lpdA (RND59_03365); 2-oxoglutarate dehydrogenase E2 component (dihydrolipoamide succinyltransferase): odhB (RND59_11065).
2-Oxoadipate => Glutaryl-CoA. 2-Oxoadipate + CoA + NAD+ <=> Glutaryl-CoA + CO2 + NADH + H+ (R01933, EC 1.2.1.-). Catalysed by dihydrolipoyl dehydrogenase: lpdA; 2-oxoglutarate dehydrogenase E2 component (dihydrolipoamide succinyltransferase): odhB.
2-Oxoadipate <=> L-2-Aminoadipate. L-2-Aminoadipate + 2-Oxoglutarate <=> 2-Oxoadipate + L-Glutamate (R01939, EC 2.6.1.39). Catalysed by 2-aminoadipate transaminase: RND59_00175.
Pyruvate => Acetyl-CoA. Pyruvate + CoA + NAD+ <=> Acetyl-CoA + CO2 + NADH + H+ (R00209, EC 1.2.1.104). Catalysed by pyruvate dehydrogenase E1 component: aceE (RND59_03375); dihydrolipoyl dehydrogenase: lpdA; pyruvate dehydrogenase E2 component (dihydrolipoyllysine-residue acetyltransferase): aceF (RND59_03370).
(S)-2-Acetolactate => (R)-Acetoin. (S)-2-Acetolactate <=> (R)-Acetoin + CO2 (R02948, EC 4.1.1.5). Catalysed by acetolactate decarboxylase: budA (RND59_01090).
3-Methyl-2-oxobutanoic acid => 2-Methylpropanoyl-CoA. 3-Methyl-2-oxobutanoic acid + CoA + NAD+ <=> 2-Methylpropanoyl-CoA + CO2 + NADH + H+ (R01210, EC 1.2.1.25). Catalysed by dihydrolipoyl dehydrogenase: lpdA.
2-Oxobutanoate <=> (S)-2-Aminobutanoate. (S)-2-Aminobutanoate + 2-Oxoglutarate <=> 2-Oxobutanoate + L-Glutamate (R10991, EC 2.6.1.42). Catalysed by branched-chain amino acid aminotransferase: RND59_06020, RND59_17005.
(S)-3-Methyl-2-oxopentanoic acid => (S)-2-Methylbutanoyl-CoA. (S)-3-Methyl-2-oxopentanoic acid + CoA + NAD+ <=> (S)-2-Methylbutanoyl-CoA + CO2 + NADH + H+ (R03171, EC 1.2.1.25). Catalysed by dihydrolipoyl dehydrogenase: lpdA.
alpha-Isopropylmalate => (2R,3S)-3-Isopropylmalate. (2R,3S)-3-Isopropylmalate <=> alpha-Isopropylmalate (R10170, EC 4.2.1.33). Catalysed by 3-isopropylmalate/(R)-2-methylmalate dehydratase large subunit: leuC; 3-isopropylmalate/(R)-2-methylmalate dehydratase small subunit: leuD.
(2R,3S)-3-Isopropylmalate => 4-Methyl-2-oxopentanoate. (2R,3S)-3-Isopropylmalate + NAD+ <=> 4-Methyl-2-oxopentanoate + CO2 + NADH + H+ (R10052, EC 1.1.1.85). Catalysed by 3-isopropylmalate dehydrogenase: leuB.
4-Methyl-2-oxopentanoate <=> L-Leucine. L-Leucine + 2-Oxoglutarate <=> 4-Methyl-2-oxopentanoate + L-Glutamate (R01090, EC 2.6.1.42). Catalysed by branched-chain amino acid aminotransferase: RND59_06020, RND59_17005.
4-Methyl-2-oxopentanoate => 3-Methylbutanoyl-CoA. 4-Methyl-2-oxopentanoate + CoA + NAD+ <=> 3-Methylbutanoyl-CoA + CO2 + NADH + H+ (R01651, EC 1.2.1.25). Catalysed by dihydrolipoyl dehydrogenase: lpdA.
L-Alanine <=> Pyruvate. L-Alanine + Glyoxylate <=> Pyruvate + Glycine (R00369, EC 2.6.1.44, 2.6.1.-). Catalysed by alanine-glyoxylate transaminase / serine-glyoxylate transaminase / serine-pyruvate transaminase: RND59_08170; 2-aminoadipate transaminase: RND59_00175.
2-(2'-Methylthio)ethylmalic acid <=> 3-(2'-Methylthio)ethylmalic acid (R08620, EC 4.2.1.170). Catalysed by 3-isopropylmalate/(R)-2-methylmalate dehydratase large subunit: leuC.
Links 2-Oxo-5-methylthiopentanoic acid and Homomethionine. 2-Oxo-5-methylthiopentanoic acid + L-Amino acid <=> Homomethionine + 2-Oxo acid (R08622, EC 2.6.1.-). Catalysed by branched-chain amino acid aminotransferase: RND59_06020, RND59_17005.
2-(3'-Methylthio)propylmalic acid <=> 3-(3'-Methylthio)propylmalic acid (R08624, EC 4.2.1.170). Catalysed by 3-isopropylmalate/(R)-2-methylmalate dehydratase large subunit: leuC.
Links 2-Oxo-6-methylthiohexanoic acid and Dihomomethionine. 2-Oxo-6-methylthiohexanoic acid + L-Amino acid <=> Dihomomethionine + 2-Oxo acid (R08626, EC 2.6.1.-). Catalysed by branched-chain amino acid aminotransferase: RND59_06020, RND59_17005.
2-(4'-Methylthio)butylmalic acid <=> 3-(4'-Methylthio)butylmalic acid (R08628, EC 4.2.1.170). Catalysed by 3-isopropylmalate/(R)-2-methylmalate dehydratase large subunit: leuC.
2-(5'-Methylthio)pentylmalic acid <=> 3-(5'-Methylthio)pentylmalic acid (R08634, EC 4.2.1.170). Catalysed by 3-isopropylmalate/(R)-2-methylmalate dehydratase large subunit: leuC.
2-(6'-Methylthio)hexylmalic acid <=> 3-(6'-Methylthio)hexylmalic acid (R08641, EC 4.2.1.170). Catalysed by 3-isopropylmalate/(R)-2-methylmalate dehydratase large subunit: leuC.
2-(7'-Methylthio)heptylmalic acid <=> 3-(7'-Methylthio)heptylmalic acid (R08645, EC 4.2.1.170). Catalysed by 3-isopropylmalate/(R)-2-methylmalate dehydratase large subunit: leuC.

Modules complete in this genome
Valine/isoleucine biosynthesis, pyruvate => valine / 2-oxobutanoate => isoleucine (M00019)
Ornithine biosynthesis, glutamate => ornithine (M00028)
Ectoine biosynthesis, aspartate => ectoine (M00033)
Citrate cycle, first carbon oxidation, oxaloacetate => 2-oxoglutarate (M00010)
Citrate cycle, second carbon oxidation, 2-oxoglutarate => oxaloacetate (M00011)
Leucine biosynthesis, 2-oxoisovalerate => 2-oxoisocaproate (M00432)
Pyruvate oxidation, pyruvate => acetyl-CoA (M00307)
